Glycerophospholipid metabolism in Hoylesella buccalis
Subsystem of 28127.0 (lanl/friendlyNets), a genome-scale metabolic model of Hoylesella buccalis. It holds 4 reactions and 3 genes.
The model file names no subsystems; reactions are grouped by the subsystem or pathway that their identifiers have in BiGG, VMH, KEGG or MetaCyc, so a group may be only a fragment of its pathway.

- Glycerophosphocholine + H2O => Choline + H+ + Glycerol-3-phosphate in the cytosol. sn-Glycero-3-phosphocholine glycerophosphohydrolase (EC 3.1.4.2, 3.1.4.46), encoded by UEA63116.1 or UEA64235.1.
- NADP + Glycerol-3-phosphate <=> NADPH + H+ + Glycerone-phosphate in the cytosol. sn-Glycerol-3-phosphate:NADP+ 2-oxidoreductase (EC 1.1.1.94), encoded by UEA63356.1.
- NAD + Glycerol-3-phosphate <=> NADH + H+ + Glycerone-phosphate in the cytosol. sn-Glycerol-3-phosphate:NAD+ 2-oxidoreductase (EC 1.1.1.8, 1.1.1.94), encoded by UEA63356.1.
- Glycerophosphoethanolamine + H2O => Aminoethanol + H+ + Glycerol-3-phosphate in the cytosol. sn-Glycero-3-phosphoethanolamine glycerophosphohydrolase (EC 3.1.4.2, 3.1.4.46), encoded by UEA63116.1 or UEA64235.1.